One subsystem of Bifidobacterium adolescentis ATCC 15703 (Anna-cell/mimeco), a genome-scale metabolic model of Bifidobacterium adolescentis ATCC 15703: 4 reactions and 2 genes.

reaction | equation | compartment | EC | gene rule | PMID
Myo-inositol-1-phosphate isomerase | 1D-myo-inositol 1-phosphate(2-) <=> D-Glucose 6-phosphate | cytosol | 5.5.1.4 | 367928.17.peg.173 | -
Myo-Inositol 1-Phosphatase | Water + 1D-myo-inositol 1-phosphate(2-) => myo-inositol + hydrogenphosphate | cytosol | 3.1.3.25 | 367928.17.peg.591 | -
Myo-Inositol 3-Phosphatase | Water + 1D-myo-inositol 3-phosphate(2-) => myo-inositol + hydrogenphosphate | cytosol | 3.1.3.25 | 367928.17.peg.591 | -
Myo-Inositol 4-Phosphatase | Water + 1D-myo-inositol 4-phosphate(2-) => myo-inositol + hydrogenphosphate | cytosol | 3.1.3.25 | 367928.17.peg.591 | -

Genes: 367928.17.peg.173, 367928.17.peg.591

Subsystem: Inositol phosphate metabolism